A KEGG organism pathway
Organism: Escherichia coli UMNK88 (ETEC, porcine) (Prokaryotes > Bacteria > Enterobacteria > Escherichia) (part 5 of 10)
Projected from a reference pathway through KEGG orthologs, so not all of it need apply to this organism.

## Reaction sequence 54
2. (Z)-3-Ureidoacrylate peracid <=> (Z)-3-Peroxyaminoacrylate. (Z)-3-Ureidoacrylate peracid + H2O <=> (Z)-3-Peroxyaminoacrylate + Carbamate (R09947, EC 3.5.1.110). Catalysed by ureidoacrylate peracid hydrolase: UMNK88_1166.
3. (Z)-3-Peroxyaminoacrylate <=> Aminoacrylate (R09982). Catalysed by aminoacrylate peracid reductase: UMNK88_1165.
4. Aminoacrylate <=> 3-Oxopropanoate. Aminoacrylate + H2O <=> 3-Oxopropanoate + Ammonia (R09983, EC 3.5.1.-). Catalysed by aminoacrylate hydrolase: UMNK88_1164.
5. 3-Oxopropanoate <=> 3-Hydroxypropanoate. 3-Hydroxypropanoate + NADP+ <=> 3-Oxopropanoate + NADPH + H+ (R09289, EC 1.1.1.-). Catalysed by 3-hydroxypropanoate dehydrogenase: UMNK88_1163; 3-hydroxy acid dehydrogenase / malonic semialdehyde reductase: UMNK88_1966.

## Reaction sequence 55
1. L-Glutamate <=> 4-Aminobutanoate. L-Glutamate <=> 4-Aminobutanoate + CO2 (R00261, EC 4.1.1.15). Catalysed by glutamate decarboxylase: UMNK88_1898, UMNK88_4295.
2. 4-Aminobutanoate <=> Succinate semialdehyde. 4-Aminobutanoate + 2-Oxoglutarate <=> Succinate semialdehyde + L-Glutamate (R01648, EC 2.6.1.19). Catalysed by 4-aminobutyrate aminotransferase: gabT (UMNK88_1638); 4-aminobutyrate aminotransferase / (S)-3-amino-2-methylpropionate transaminase / 5-aminovalerate transaminase: gabT.
3. Succinate semialdehyde <=> Succinate. Succinate semialdehyde + NAD+ + H2O <=> Succinate + NADH + H+ (R00713, EC 1.2.1.16, 1.2.1.24). Catalysed by succinate-semialdehyde dehydrogenase / glutarate-semialdehyde dehydrogenase: UMNK88_3330; succinate-semialdehyde dehydrogenase: UMNK88_1945. Alternatively: Succinate semialdehyde + NADP+ + H2O <=> Succinate + NADPH + H+ (R00714, EC 1.2.1.16, 1.2.1.79). Catalysed by succinate-semialdehyde dehydrogenase / glutarate-semialdehyde dehydrogenase: UMNK88_3330; succinate-semialdehyde dehydrogenase: UMNK88_1945.

## Reaction sequence 56
1. IMP <=> N6-(1,2-Dicarboxyethyl)-AMP. GTP + IMP + L-Aspartate <=> GDP + Orthophosphate + N6-(1,2-Dicarboxyethyl)-AMP (R01135, EC 6.3.4.4). Catalysed by adenylosuccinate synthase: purA (UMNK88_5116).
2. N6-(1,2-Dicarboxyethyl)-AMP <=> AMP. N6-(1,2-Dicarboxyethyl)-AMP <=> Fumarate + AMP (R01083, EC 4.3.2.2). Catalysed by adenylosuccinate lyase: purB.
3. AMP <=> ADP. ATP + AMP <=> 2 ADP (R00127, EC 2.7.4.3). Catalysed by adenylate kinase: UMNK88_527.
4. ADP <=> ATP. ATP + NDP <=> ADP + Nucleoside triphosphate (R00331, EC 2.7.4.6). Catalysed by nucleoside-diphosphate kinase: UMNK88_3168.

## Reaction sequence 57
1. L-Arginine <=> Agmatine. L-Arginine <=> Agmatine + CO2 (R00566, EC 4.1.1.19). Catalysed by arginine decarboxylase: UMNK88_4981; arginine decarboxylase: speA (UMNK88_3634).
2. Agmatine <=> Putrescine. Agmatine + H2O <=> Putrescine + Urea (R01157, EC 3.5.3.11). Catalysed by agmatinase: speB (UMNK88_3633).
3. New starting compound: S-Adenosyl-L-methionine <=> S-Adenosylmethioninamine. S-Adenosyl-L-methionine + H+ <=> S-Adenosylmethioninamine + CO2 (R00178, EC 4.1.1.50). Catalysed by S-adenosylmethionine decarboxylase: speD (UMNK88_118).
4. S-Adenosylmethioninamine + Putrescine <=> Spermidine. S-Adenosylmethioninamine + Putrescine <=> 5'-Methylthioadenosine + Spermidine (R01920, EC 2.5.1.16). Catalysed by spermidine synthase: speE (UMNK88_119).

## Reaction sequence 58
1. D-Ribulose 5-phosphate <=> D-Arabinose 5-phosphate. D-Arabinose 5-phosphate <=> D-Ribulose 5-phosphate (R01530, EC 5.3.1.13). Catalysed by arabinose-5-phosphate isomerase: UMNK88_3959.
2. D-Arabinose 5-phosphate <=> 3-Deoxy-D-manno-octulosonate 8-phosphate. 3-Deoxy-D-manno-octulosonate 8-phosphate + Orthophosphate <=> Phosphoenolpyruvate + D-Arabinose 5-phosphate + H2O (R03254, EC 2.5.1.55). Catalysed by 2-dehydro-3-deoxyphosphooctonate aldolase (KDO 8-P synthase): kdsA (UMNK88_1531).
3. 3-Deoxy-D-manno-octulosonate 8-phosphate <=> 3-Deoxy-D-manno-octulosonate. 3-Deoxy-D-manno-octulosonate 8-phosphate + H2O <=> 3-Deoxy-D-manno-octulosonate + Orthophosphate (R03350, EC 3.1.3.45). Catalysed by 3-deoxy-D-manno-octulosonate 8-phosphate phosphatase (KDO 8-P phosphatase): UMNK88_3960.
4. 3-Deoxy-D-manno-octulosonate <=> CMP-3-deoxy-D-manno-octulosonate. CTP + 3-Deoxy-D-manno-octulosonate <=> Diphosphate + CMP-3-deoxy-D-manno-octulosonate (R03351, EC 2.7.7.38). Catalysed by 3-deoxy-manno-octulosonate cytidylyltransferase (CMP-KDO synthetase): kdsB (UMNK88_1071).

## Reaction sequence 59
1. Sulfate <=> Adenylyl sulfate. ATP + Sulfate <=> Diphosphate + Adenylyl sulfate (R00529, EC 2.7.7.4). Catalysed by sulfate adenylyltransferase subunit 1: cysN (UMNK88_3427); sulfate adenylyltransferase subunit 2: cysD (UMNK88_3428).
2. Adenylyl sulfate <=> 3'-Phosphoadenylyl sulfate. ATP + Adenylyl sulfate <=> ADP + 3'-Phosphoadenylyl sulfate (R00509, EC 2.7.1.25). Catalysed by adenylylsulfate kinase: cysC (UMNK88_3426).
3. 3'-Phosphoadenylyl sulfate <=> Sulfite. Thioredoxin + 3'-Phosphoadenylyl sulfate <=> Thioredoxin disulfide + Sulfite + Adenosine 3',5'-bisphosphate (R02021, EC 1.8.4.8). Catalysed by phosphoadenosine phosphosulfate reductase: cysH (UMNK88_3442).
4. Sulfite <=> Hydrogen sulfide. Hydrogen sulfide + 3 NADP+ + 3 H2O <=> Sulfite + 3 NADPH + 3 H+ (R00858, EC 1.8.1.2). Catalysed by sulfite reductase (NADPH) flavoprotein alpha-component: UMNK88_3444; sulfite reductase (NADPH) hemoprotein beta-component: cysI (UMNK88_3443).

## Reaction sequence 60
1. Glycine + Lipoylprotein <=> [Protein]-S8-aminomethyldihydrolipoyllysine + CO2 (R03425, EC 1.4.4.2). Catalysed by glycine cleavage system P protein (glycine dehydrogenase): gcvP (UMNK88_3597).
2. [Protein]-S8-aminomethyldihydrolipoyllysine + Tetrahydrofolate <=> Dihydrolipoylprotein + 5,10-Methylenetetrahydrofolate + Ammonia (R04125, EC 2.1.2.10). Catalysed by glycine cleavage system T protein (aminomethyltransferase): gcvT (UMNK88_3599).
3. Dihydrolipoylprotein <=> Lipoylprotein. Dihydrolipoylprotein + NAD+ <=> Lipoylprotein + NADH + H+ (R03815, EC 1.8.1.4). Catalysed by dihydrolipoyl dehydrogenase: lpdA.
4. From the substrate of step 2: Glycine + Tetrahydrofolate <=> Ammonia + 5,10-Methylenetetrahydrofolate. Glycine + Tetrahydrofolate + NAD+ <=> 5,10-Methylenetetrahydrofolate + Ammonia + CO2 + NADH + H+ (R01221, EC 1.4.1.27). Catalysed by glycine cleavage system P protein (glycine dehydrogenase): gcvP; dihydrolipoyl dehydrogenase: lpdA; glycine cleavage system T protein (aminomethyltransferase): gcvT; glycine cleavage system H protein: gcvH (UMNK88_3598).

## Reaction sequence 61
1. D-Galactose <=> alpha-D-Galactose (R10619, EC 5.1.3.3). Catalysed by aldose 1-epimerase: UMNK88_4712, galM (UMNK88_795).
2. alpha-D-Galactose <=> alpha-D-Galactose 1-phosphate. ATP + alpha-D-Galactose <=> ADP + alpha-D-Galactose 1-phosphate (R01092, EC 2.7.1.6). Catalysed by galactokinase: galK (UMNK88_796).
3. alpha-D-Galactose 1-phosphate + UDP-glucose <=> UDP-alpha-D-galactose + D-Glucose 1-phosphate. UDP-glucose + alpha-D-Galactose 1-phosphate <=> D-Glucose 1-phosphate + UDP-alpha-D-galactose (R00955, EC 2.7.7.12). Catalysed by UDPglucose--hexose-1-phosphate uridylyltransferase: galT (UMNK88_797).
4. UDP-alpha-D-galactose <=> UDP-glucose. UDP-glucose <=> UDP-alpha-D-galactose (R00291, EC 5.1.3.2). Catalysed by UDP-glucose 4-epimerase: galE (UMNK88_798).

## Reaction sequence 62
1. 3-Methyl-2-oxobutanoic acid + Acetyl-CoA <=> alpha-Isopropylmalate. alpha-Isopropylmalate + CoA <=> Acetyl-CoA + 3-Methyl-2-oxobutanoic acid + H2O (R01213, EC 2.3.3.13). Catalysed by 2-isopropylmalate synthase: leuA (UMNK88_73).
2. alpha-Isopropylmalate => (2R,3S)-3-Isopropylmalate. alpha-Isopropylmalate <=> 2-Isopropylmaleate + H2O (R03968, EC 4.2.1.33). Catalysed by 3-isopropylmalate/(R)-2-methylmalate dehydratase large subunit: leuC (UMNK88_71); 3-isopropylmalate/(R)-2-methylmalate dehydratase small subunit: leuD (UMNK88_70). Then: (2R,3S)-3-Isopropylmalate <=> 2-Isopropylmaleate + H2O (R04001, EC 4.2.1.33). Catalysed by 3-isopropylmalate/(R)-2-methylmalate dehydratase large subunit: leuC; 3-isopropylmalate/(R)-2-methylmalate dehydratase small subunit: leuD.
3. (2R,3S)-3-Isopropylmalate <=> 4-Methyl-2-oxopentanoate. (2R,3S)-3-Isopropylmalate + NAD+ <=> (2S)-2-Isopropyl-3-oxosuccinate + NADH + H+ (R04426, EC 1.1.1.85). Catalysed by 3-isopropylmalate dehydrogenase: leuB (UMNK88_72). Then: 4-Methyl-2-oxopentanoate + CO2 <=> (2S)-2-Isopropyl-3-oxosuccinate (R01652). Non-enzymatic.

## Reaction sequence 63 (genes listed for only part of it)
1. Acetyl-CoA <=> Malonyl-CoA. ATP + Acetyl-CoA + HCO3- <=> ADP + Orthophosphate + Malonyl-CoA (R00742, EC 6.4.1.2). Catalysed by acetyl-CoA carboxylase, biotin carboxylase subunit: accC (UMNK88_4016); acetyl-CoA carboxylase carboxyl transferase subunit alpha: accA (UMNK88_190); acetyl-CoA carboxylase carboxyl transferase subunit beta: accD (UMNK88_2867); acetyl-CoA carboxylase biotin carboxyl carrier protein: accB (UMNK88_4015).
2. Malonyl-CoA <=> Malonyl-[acyl-carrier protein]. Malonyl-CoA + Acyl-carrier protein <=> CoA + Malonyl-[acyl-carrier protein] (R01626, EC 2.3.1.39). Catalysed by [acyl-carrier-protein] S-malonyltransferase: fabD (UMNK88_1362).
3. From the substrate of step 1: Acetyl-CoA <=> Acetyl-[acyl-carrier protein]. Reaction R01624. No gene is listed for this step.
4. Acetyl-[acyl-carrier protein] + Malonyl-[acyl-carrier protein] <=> Acetoacetyl-[acp]. Reaction R04355 (UMNK88_2876, fabF), as in step 1 of reaction sequence 1.
  Alternative to steps 3-4: Acetyl-CoA + Malonyl-[acyl-carrier protein] <=> Acetoacetyl-[acp]. Acetyl-CoA + Malonyl-[acyl-carrier protein] <=> Acetoacetyl-[acp] + CoA + CO2 (R10707, EC 2.3.1.180). Catalysed by 3-oxoacyl-[acyl-carrier-protein] synthase III: fabH (UMNK88_1361).

## Reaction sequence 64
1. Pyruvate + Thiamin diphosphate => 2-(alpha-Hydroxyethyl)thiamine diphosphate. Pyruvate + Thiamin diphosphate <=> 2-(alpha-Hydroxyethyl)thiamine diphosphate + CO2 (R00014, EC 1.2.4.1, 2.2.1.6). Catalysed by pyruvate dehydrogenase E1 component: aceE (UMNK88_112); acetolactate synthase I/II/III large subunit: ilvB, ilvI; acetolactate synthase I/III small subunit: ilvN; acetolactate synthase II small subunit: UMNK88_4579.
2. 2-(alpha-Hydroxyethyl)thiamine diphosphate + Enzyme N6-(lipoyl)lysine <=> [Dihydrolipoyllysine-residue acetyltransferase] S-acetyldihydrolipoyllysine + Thiamin diphosphate (R03270, EC 1.2.4.1). Catalysed by pyruvate dehydrogenase E1 component: aceE.
3. [Dihydrolipoyllysine-residue acetyltransferase] S-acetyldihydrolipoyllysine => Acetyl-CoA + Enzyme N6-(dihydrolipoyl)lysine. Acetyl-CoA + Enzyme N6-(dihydrolipoyl)lysine <=> CoA + [Dihydrolipoyllysine-residue acetyltransferase] S-acetyldihydrolipoyllysine (R02569, EC 2.3.1.12). Catalysed by pyruvate dehydrogenase E2 component (dihydrolipoyllysine-residue acetyltransferase): aceF (UMNK88_113).
  Alternative to steps 1-3: Pyruvate <=> Acetyl-CoA. Pyruvate + CoA + NAD+ <=> Acetyl-CoA + CO2 + NADH + H+ (R00209, EC 1.2.1.104). Catalysed by pyruvate dehydrogenase E1 component: aceE; dihydrolipoyl dehydrogenase: lpdA; pyruvate dehydrogenase E2 component (dihydrolipoyllysine-residue acetyltransferase): aceF. Alternatively: 2 Reduced ferredoxin + Acetyl-CoA + CO2 + 2 H+ <=> 2 Oxidized ferredoxin + Pyruvate + CoA (R01196, EC 1.2.7.1). Catalysed by pyruvate-ferredoxin/flavodoxin oxidoreductase: nifJ (UMNK88_1783). Alternatively: Pyruvate + CoA + Oxidized flavodoxin <=> Acetyl-CoA + CO2 + Reduced flavodoxin (R10866, EC 1.2.8.1). Catalysed by pyruvate-ferredoxin/flavodoxin oxidoreductase: nifJ.
4. Enzyme N6-(dihydrolipoyl)lysine <=> Enzyme N6-(lipoyl)lysine. Reaction R07618 (lpdA), as in step 6 of reaction sequence 4.

## Reaction sequence 65
1. D-Glucose 1-phosphate <=> dTDP-glucose. dTTP + D-Glucose 1-phosphate <=> Diphosphate + dTDP-glucose (R02328, EC 2.7.7.24). Catalysed by glucose-1-phosphate thymidylyltransferase: rfbA (UMNK88_2584), rfbA (UMNK88_4598).
2. dTDP-glucose <=> dTDP-4-oxo-6-deoxy-D-glucose. dTDP-glucose <=> dTDP-4-oxo-6-deoxy-D-glucose + H2O (R06513, EC 4.2.1.46). Catalysed by dTDP-glucose 4,6-dehydratase: rfbB (UMNK88_2586), rfbB (UMNK88_4597).
3. dTDP-4-oxo-6-deoxy-D-glucose <=> dTDP-4-dehydro-beta-L-rhamnose (R06514, EC 5.1.3.13). Catalysed by dTDP-4-dehydrorhamnose 3,5-epimerase: rfbC (UMNK88_2583).
4. dTDP-4-dehydro-beta-L-rhamnose <=> dTDP-L-rhamnose. dTDP-L-rhamnose + NADP+ <=> dTDP-4-dehydro-beta-L-rhamnose + NADPH + H+ (R02777, EC 1.1.1.133). Catalysed by dTDP-4-dehydrorhamnose reductase: rfbD (UMNK88_2585).

## Reaction sequence 66 (genes listed for only part of it)
1. D-Glucose 1-phosphate <=> UDP-glucose. UTP + D-Glucose 1-phosphate <=> Diphosphate + UDP-glucose (R00289, EC 2.7.7.9). Catalysed by UTP--glucose-1-phosphate uridylyltransferase: galU (UMNK88_1554), galF (UMNK88_2587).
2. UDP-glucose <=> Amylose. Reaction R00292. No gene is listed for this step.
3. From the substrate of step 1: D-Glucose 1-phosphate <=> ADP-glucose. ATP + D-Glucose 1-phosphate <=> Diphosphate + ADP-glucose (R00948, EC 2.7.7.27). Catalysed by glucose-1-phosphate adenylyltransferase: glgC (UMNK88_4200).
4. ADP-glucose <=> Amylose. ADP-glucose + Amylose <=> ADP + Amylose (R02421, EC 2.4.1.21). Catalysed by starch synthase: glgA (UMNK88_4199).
5. Amylose <=> Starch (R02110, EC 2.4.1.18). Catalysed by 1,4-alpha-glucan branching enzyme: glgB (UMNK88_4202).

## Reaction sequence 67
1. Octanoyl-[acp] <=> [Lipoyl-carrier protein E2]-N6-octanoyl-L-lysine. Octanoyl-[acp] + Lipoyl-carrier protein E2 <=> [Lipoyl-carrier protein E2]-N6-octanoyl-L-lysine + Acyl-carrier protein (R12427, EC 2.3.1.181). Catalysed by lipoyl(octanoyl) transferase: lipB (UMNK88_665).
2. [Lipoyl-carrier protein E2]-N6-octanoyl-L-lysine <=> Enzyme N6-(dihydrolipoyl)lysine. [Lipoyl-carrier protein E2]-N6-octanoyl-L-lysine + [Fe-S] cluster scaffold protein carrying a [4Fe-4S]2+ cluster + 2 S-Adenosyl-L-methionine + 2 Reduced [2Fe-2S] ferredoxin + 8 H+ <=> Enzyme N6-(dihydrolipoyl)lysine + [Fe-S] cluster scaffold protein + 2 Hydrogen sulfide + 4 Fe2+ + 2 L-Methionine + 2 5'-Deoxyadenosine + 2 Oxidized [2Fe-2S] ferredoxin (R12423, EC 2.8.1.8). Catalysed by lipoyl synthase: lipA (UMNK88_663).
3. From the substrate of step 1: Octanoyl-[acp] <=> [Glycine cleavage system H]-N6-octanoyl-L-lysine. Octanoyl-[acp] + Glycine cleavage system H <=> [Glycine cleavage system H]-N6-octanoyl-L-lysine + Acyl-carrier protein (R12428, EC 2.3.1.181). Catalysed by lipoyl(octanoyl) transferase: lipB.
4. [Glycine cleavage system H]-N6-octanoyl-L-lysine <=> Dihydrolipoylprotein. [Glycine cleavage system H]-N6-octanoyl-L-lysine + [Fe-S] cluster scaffold protein carrying a [4Fe-4S]2+ cluster + 2 S-Adenosyl-L-methionine + 2 Reduced [2Fe-2S] ferredoxin + 8 H+ <=> Dihydrolipoylprotein + [Fe-S] cluster scaffold protein + 2 Hydrogen sulfide + 4 Fe2+ + 2 L-Methionine + 2 5'-Deoxyadenosine + 2 Oxidized [2Fe-2S] ferredoxin (R12424, EC 2.8.1.8). Catalysed by lipoyl synthase: lipA.

## Reaction sequence 68
1. GMP <=> Guanosine. GMP + H2O <=> Guanosine + Orthophosphate (R01227, EC 3.1.3.5, 3.1.3.-). Catalysed by 5'-nucleotidase: nagD; 5'/3'-nucleotidase: surE; 5'-nucleotidase / UDP-sugar diphosphatase: UMNK88_533; GMP/IMP 5'-nucleotidase: UMNK88_4165.
2. Guanosine <=> Guanine. Guanosine + Orthophosphate <=> Guanine + alpha-D-Ribose 1-phosphate (R02147, EC 2.4.2.1). Catalysed by purine-nucleoside phosphorylase: xapA; purine-nucleoside phosphorylase: deoD; purine-nucleoside/S-methyl-5'-thioadenosine phosphorylase / adenosine deaminase: UMNK88_3248; purine/pyrimidine-nucleoside phosphorylase: UMNK88_440.
3. Guanine <=> Xanthine. Guanine + H2O <=> Xanthine + Ammonia (R01676, EC 3.5.4.3). Catalysed by guanine deaminase: guaD (UMNK88_3575).
4. Xanthine <=> Urate. Reaction R02103 (UMNK88_3558, UMNK88_332, UMNK88_333, UMNK88_3559, UMNK88_3560, UMNK88_334), as in step 7 of reaction sequence 37.

## Reaction sequence 69
1. 5-(2-Hydroxyethyl)-4-methylthiazole <=> 4-Methyl-5-(2-phosphooxyethyl)thiazole. ATP + 5-(2-Hydroxyethyl)-4-methylthiazole <=> ADP + 4-Methyl-5-(2-phosphooxyethyl)thiazole (R04448, EC 2.7.1.50). Catalysed by hydroxyethylthiazole kinase: thiM (UMNK88_2647).
2. New starting compound: 4-Amino-5-hydroxymethyl-2-methylpyrimidine <=> 4-Amino-2-methyl-5-(phosphooxymethyl)pyrimidine. ATP + 4-Amino-5-hydroxymethyl-2-methylpyrimidine <=> ADP + 4-Amino-2-methyl-5-(phosphooxymethyl)pyrimidine (R03471, EC 2.7.1.49). Catalysed by hydroxymethylpyrimidine/phosphomethylpyrimidine kinase: thiD.
3. 4-Amino-2-methyl-5-(phosphooxymethyl)pyrimidine <=> 4-Amino-5-hydroxymethyl-2-methylpyrimidine diphosphate. Reaction R04509 (thiD), as in step 7 of reaction sequence 20.
4. 4-Amino-5-hydroxymethyl-2-methylpyrimidine diphosphate + 4-Methyl-5-(2-phosphooxyethyl)thiazole <=> Thiamin monophosphate. 4-Amino-5-hydroxymethyl-2-methylpyrimidine diphosphate + 4-Methyl-5-(2-phosphooxyethyl)thiazole <=> Diphosphate + Thiamin monophosphate (R03223, EC 2.5.1.3). Catalysed by thiamine-phosphate pyrophosphorylase: thiE.

## Reaction sequence 70
1. D-Glucose 1-phosphate <=> dTDP-glucose. Reaction R02328 (rfbA), as in step 1 of reaction sequence 65.
2. dTDP-glucose <=> dTDP-4-oxo-6-deoxy-D-glucose. Reaction R06513 (rfbB), as in step 2 of reaction sequence 65.
3. dTDP-4-oxo-6-deoxy-D-glucose <=> dTDP-4-amino-4,6-dideoxy-D-galactose. dTDP-4-amino-4,6-dideoxy-D-galactose + 2-Oxoglutarate <=> dTDP-4-oxo-6-deoxy-D-glucose + L-Glutamate (R04438, EC 2.6.1.59). Catalysed by dTDP-4-amino-4,6-dideoxygalactose transaminase: wecE (UMNK88_4600).
4. dTDP-4-amino-4,6-dideoxy-D-galactose <=> dTDP-4-acetamido-4,6-dideoxy-alpha-D-galactose. Acetyl-CoA + dTDP-4-amino-4,6-dideoxy-D-galactose <=> CoA + dTDP-4-acetamido-4,6-dideoxy-alpha-D-galactose (R10142, EC 2.3.1.210). Catalysed by dTDP-4-amino-4,6-dideoxy-D-galactose acyltransferase: wecD (UMNK88_4599).

## Reaction sequence 71
1. 3-Phospho-D-glycerate <=> 3-Phosphonooxypyruvate. 3-Phospho-D-glycerate + NAD+ <=> 3-Phosphonooxypyruvate + NADH + H+ (R01513, EC 1.1.1.95). Catalysed by D-3-phosphoglycerate dehydrogenase / 2-oxoglutarate reductase: UMNK88_3607.
2. 3-Phosphonooxypyruvate <=> O-Phospho-L-serine. O-Phospho-L-serine + 2-Oxoglutarate <=> 3-Phosphonooxypyruvate + L-Glutamate (R04173, EC 2.6.1.52). Catalysed by phosphoserine aminotransferase: serC.
3. O-Phospho-L-serine <=> L-Serine. O-Phospho-L-serine + H2O <=> L-Serine + Orthophosphate (R00582, EC 3.1.3.3). Catalysed by phosphoserine phosphatase: serB (UMNK88_5307).

## Reaction sequence 72
1. Chorismate <=> Prephenate (R01715, EC 5.4.99.5). Catalysed by chorismate mutase / prephenate dehydratase: UMNK88_3252; chorismate mutase / prephenate dehydrogenase: tyrA (UMNK88_3253).
2. Prephenate <=> Phenylpyruvate. Prephenate <=> Phenylpyruvate + H2O + CO2 (R01373, EC 4.2.1.51). Catalysed by chorismate mutase / prephenate dehydratase: UMNK88_3252.
3. Phenylpyruvate <=> L-Phenylalanine. L-Phenylalanine + 2-Oxoglutarate <=> Phenylpyruvate + L-Glutamate (R00694, EC 2.6.1.1, 2.6.1.57, 2.6.1.9). Catalysed by aspartate aminotransferase: UMNK88_1081; histidinol-phosphate aminotransferase: hisC; aromatic-amino-acid transaminase: UMNK88_4910.

## Reaction sequence 73
1. Chorismate <=> Prephenate. Reaction R01715 (UMNK88_3252, tyrA), as in step 1 of reaction sequence 72.
2. Prephenate <=> 3-(4-Hydroxyphenyl)pyruvate. Prephenate + NAD+ <=> 3-(4-Hydroxyphenyl)pyruvate + CO2 + NADH + H+ (R01728, EC 1.3.1.12). Catalysed by chorismate mutase / prephenate dehydrogenase: tyrA.
3. 3-(4-Hydroxyphenyl)pyruvate <=> L-Tyrosine. L-Tyrosine + 2-Oxoglutarate <=> 3-(4-Hydroxyphenyl)pyruvate + L-Glutamate (R00734, EC 2.6.1.1, 2.6.1.57, 2.6.1.9). Catalysed by aspartate aminotransferase: UMNK88_1081; histidinol-phosphate aminotransferase: hisC; aromatic-amino-acid transaminase: UMNK88_4910.

## Reaction sequence 74
1. L-Glutamate <=> L-Glutamyl 5-phosphate. ATP + L-Glutamate <=> ADP + L-Glutamyl 5-phosphate (R00239, EC 2.7.2.11). Catalysed by glutamate 5-kinase: proB (UMNK88_276).
2. L-Glutamyl 5-phosphate <=> L-Glutamate 5-semialdehyde. L-Glutamate 5-semialdehyde + Orthophosphate + NADP+ <=> L-Glutamyl 5-phosphate + NADPH + H+ (R03313, EC 1.2.1.41). Catalysed by glutamate-5-semialdehyde dehydrogenase: proA (UMNK88_277).
3. L-Glutamate 5-semialdehyde <=> (S)-1-Pyrroline-5-carboxylate. L-Glutamate 5-semialdehyde <=> (S)-1-Pyrroline-5-carboxylate + H2O (R03314). Non-enzymatic.
4. (S)-1-Pyrroline-5-carboxylate <=> L-Proline. L-Proline + NADP+ <=> (S)-1-Pyrroline-5-carboxylate + NADPH + H+ (R01251, EC 1.5.1.2). Catalysed by pyrroline-5-carboxylate reductase: proC (UMNK88_435).

## Reaction sequence 75
1. Choline <=> Betaine aldehyde. Choline + Acceptor <=> Betaine aldehyde + Reduced acceptor (R01025, EC 1.1.99.1). Catalysed by choline dehydrogenase: betA (UMNK88_358).
2. Betaine aldehyde <=> Betaine. Betaine aldehyde + NAD+ + H2O <=> Betaine + NADH + 2 H+ (R02565, EC 1.2.1.8). Catalysed by betaine-aldehyde dehydrogenase: betB (UMNK88_359). Alternatively: Betaine aldehyde + NADP+ + H2O <=> Betaine + NADPH + 2 H+ (R02566, EC 1.2.1.8). Catalysed by betaine-aldehyde dehydrogenase: betB.

## Reaction sequence 76
1. Phosphatidate <=> CDP-diacylglycerol. CTP + Phosphatidate <=> Diphosphate + CDP-diacylglycerol (R01799, EC 2.7.7.41). Catalysed by phosphatidate cytidylyltransferase: UMNK88_180.
2. CDP-diacylglycerol <=> Phosphatidylserine. CDP-diacylglycerol + L-Serine <=> CMP + Phosphatidylserine (R01800, EC 2.7.8.8). Catalysed by CDP-diacylglycerol---serine O-phosphatidyltransferase: UMNK88_3238.
3. Phosphatidylserine <=> Phosphatidylethanolamine. Phosphatidylserine <=> Phosphatidylethanolamine + CO2 (R02055, EC 4.1.1.65). Catalysed by phosphatidylserine decarboxylase: psd (UMNK88_5098).

## Reaction sequence 77
1. Carbamoyl phosphate + L-Ornithine <=> L-Citrulline. Carbamoyl phosphate + L-Ornithine <=> Orthophosphate + L-Citrulline (R01398, EC 2.1.3.3). Catalysed by ornithine carbamoyltransferase: argF (UMNK88_5199).
2. L-Citrulline + L-Aspartate <=> N-(L-Arginino)succinate. ATP + L-Citrulline + L-Aspartate <=> AMP + Diphosphate + N-(L-Arginino)succinate (R01954, EC 6.3.4.5). Catalysed by argininosuccinate synthase: argG (UMNK88_3933).
3. N-(L-Arginino)succinate <=> L-Arginine + Fumarate. N-(L-Arginino)succinate <=> Fumarate + L-Arginine (R01086, EC 4.3.2.1). Catalysed by argininosuccinate lyase: argH (UMNK88_4798).

## Reaction sequence 78
1. 6-Sulfo-beta-D-quinovose <=> 6-Deoxy-6-sulfo-D-fructose (R10765, EC 5.3.1.31). Catalysed by sulfoquinovose isomerase: UMNK88_4713.
2. 6-Deoxy-6-sulfo-D-fructose <=> 6-Deoxy-6-sulfo-D-fructose 1-phosphate. ATP + 6-Deoxy-6-sulfo-D-fructose <=> ADP + 6-Deoxy-6-sulfo-D-fructose 1-phosphate (R10970, EC 2.7.1.184). Catalysed by sulfofructose kinase: UMNK88_4716.
3. 6-Deoxy-6-sulfo-D-fructose 1-phosphate <=> (2S)-3-Sulfolactaldehyde. 6-Deoxy-6-sulfo-D-fructose 1-phosphate <=> Glycerone phosphate + (2S)-3-Sulfolactaldehyde (R10760, EC 4.1.2.57). Catalysed by sulfofructosephosphate aldolase: UMNK88_4714.
4. (2S)-3-Sulfolactaldehyde <=> (2S)-2,3-Dihydroxypropane-1-sulfonate. (2S)-2,3-Dihydroxypropane-1-sulfonate + NAD+ <=> (2S)-3-Sulfolactaldehyde + NADH + H+ (R10719, EC 1.1.1.373). Catalysed by 4-hydroxybutyrate dehydrogenase / sulfolactaldehyde 3-reductase: UMNK88_4715.

## Reaction sequence 79
1. D-Fructose 6-phosphate <=> D-Mannose 6-phosphate. D-Mannose 6-phosphate <=> D-Fructose 6-phosphate (R00772, EC 5.3.1.8). Catalysed by mannose-6-phosphate isomerase: manA (UMNK88_2072).
2. D-Mannose 6-phosphate <=> D-Mannose 1-phosphate (R01818, EC 5.4.2.8). Catalysed by phosphomannomutase: UMNK88_2593.
3. D-Mannose 1-phosphate <=> GDP-mannose. GTP + D-Mannose 1-phosphate <=> Diphosphate + GDP-mannose (R00885, EC 2.7.7.13). Catalysed by mannose-1-phosphate guanylyltransferase: UMNK88_2594.

## Reaction sequence 80
1. L-Serine <=> O-Acetyl-L-serine. L-Serine + Acetyl-CoA <=> O-Acetyl-L-serine + CoA (R00586, EC 2.3.1.30). Catalysed by serine O-acetyltransferase: cysE (UMNK88_4394).
2. O-Acetyl-L-serine + Hydrogen sulfide <=> L-Cysteine. O-Acetyl-L-serine + Hydrogen sulfide <=> L-Cysteine + Acetate (R00897, EC 2.5.1.47). Catalysed by cysteine synthase: cysK (UMNK88_3016).

## Reaction sequence 81 (genes listed for only part of it)
1. Dimethylallyl diphosphate + Isopentenyl diphosphate <=> Geranyl diphosphate. Dimethylallyl diphosphate + Isopentenyl diphosphate <=> Diphosphate + Geranyl diphosphate (R01658, EC 2.5.1.1). Catalysed by farnesyl diphosphate synthase: UMNK88_471.
2. Geranyl diphosphate + Isopentenyl diphosphate <=> trans,trans-Farnesyl diphosphate. Geranyl diphosphate + Isopentenyl diphosphate <=> Diphosphate + trans,trans-Farnesyl diphosphate (R02003, EC 2.5.1.10). Catalysed by farnesyl diphosphate synthase: UMNK88_471.
3. trans,trans-Farnesyl diphosphate + Isopentenyl diphosphate <=> Geranylgeranyl diphosphate. Reaction R02061. No gene is listed for this step.

## Reaction sequence 82
1. L-Glutamate <=> gamma-L-Glutamyl-L-cysteine. ATP + L-Glutamate + L-Cysteine <=> ADP + Orthophosphate + gamma-L-Glutamyl-L-cysteine (R00894, EC 6.3.2.2). Catalysed by glutamate---cysteine ligase: gshA (UMNK88_3358); glutamate---cysteine ligase / carboxylate-amine ligase: ybdK (UMNK88_610).
2. gamma-L-Glutamyl-L-cysteine <=> Glutathione. ATP + gamma-L-Glutamyl-L-cysteine + Glycine <=> ADP + Orthophosphate + Glutathione (R00497, EC 6.3.2.3). Catalysed by glutathione synthase: gshB (UMNK88_3643).

## Reaction sequence 83
1. Acetyl-CoA <=> Acetyl phosphate. Acetyl-CoA + Orthophosphate <=> CoA + Acetyl phosphate (R00230, EC 2.3.1.8). Catalysed by phosphotransacetylase: pta (UMNK88_3052); phosphate acetyltransferase: pta (UMNK88_2848).
2. Acetyl phosphate <=> Acetate. ATP + Acetate <=> ADP + Acetyl phosphate (R00315, EC 2.7.2.1). Catalysed by acetate kinase: ackA (UMNK88_2847).

## Reaction sequence 84
1. Starch <=> D-Glucose 1-phosphate. Starch + Orthophosphate <=> Amylose + D-Glucose 1-phosphate (R02111, EC 2.4.1.1). Catalysed by glycogen phosphorylase: glgP (UMNK88_4185), glgP (UMNK88_4198); 4-alpha-glucanotransferase: malQ (UMNK88_4184); glycogen debranching enzyme: glgX (UMNK88_4201).
2. D-Glucose 1-phosphate <=> D-Glucose 6-phosphate (R08639, EC 5.4.2.2). Catalysed by phosphoglucomutase: pgm (UMNK88_725).

## Reaction sequence 85
1. L-Proline <=> (S)-1-Pyrroline-5-carboxylate. L-Proline + Quinone <=> (S)-1-Pyrroline-5-carboxylate + Hydroquinone (R01253, EC 1.5.5.2). Catalysed by RHH-type transcriptional regulator, proline utilization regulon repressor / proline dehydrogenase / delta 1-pyrroline-5-carboxylate dehydrogenase: UMNK88_1169.
2. (S)-1-Pyrroline-5-carboxylate <=> L-Glutamate 5-semialdehyde. L-Glutamate 5-semialdehyde <=> (S)-1-Pyrroline-5-carboxylate + H2O (R03314). Non-enzymatic.
3. L-Glutamate 5-semialdehyde <=> L-Glutamate. L-Glutamate 5-semialdehyde + NADP+ + H2O <=> L-Glutamate + NADPH + H+ (R13148, EC 1.2.1.88). Catalysed by RHH-type transcriptional regulator, proline utilization regulon repressor / proline dehydrogenase / delta 1-pyrroline-5-carboxylate dehydrogenase: UMNK88_1169.

## Reaction sequence 86
1. GDP-mannose <=> GDP-4-dehydro-6-deoxy-D-mannose. GDP-mannose <=> GDP-4-dehydro-6-deoxy-D-mannose + H2O (R00888, EC 4.2.1.47). Catalysed by GDPmannose 4,6-dehydratase: gmd (UMNK88_2598).
2. GDP-4-dehydro-6-deoxy-D-mannose <=> GDP-L-fucose. GDP-L-fucose + NADP+ <=> GDP-4-dehydro-6-deoxy-D-mannose + NADPH + H+ (R05692, EC 1.1.1.271). Catalysed by GDP-L-fucose synthase: UMNK88_2597.

## Reaction sequence 87
1. UDP-N-acetyl-alpha-D-glucosamine <=> UDP-N-acetyl-D-mannosamine (R00420, EC 5.1.3.14). Catalysed by UDP-N-acetylglucosamine 2-epimerase (non-hydrolysing): UMNK88_4595.
2. UDP-N-acetyl-D-mannosamine <=> UDP-N-acetyl-D-mannosaminouronate. UDP-N-acetyl-D-mannosamine + 2 NAD+ + H2O <=> UDP-N-acetyl-D-mannosaminouronate + 2 NADH + 2 H+ (R03317, EC 1.1.1.336). Catalysed by UDP-N-acetyl-D-mannosaminuronic acid dehydrogenase: UMNK88_4596.

## Reaction sequence 88
1. Acetyl-CoA <=> Pyruvate. Reaction R01196 (nifJ), as in the alternative to steps 1-3 of reaction sequence 64. Alternatively: Reaction R10866 (nifJ), as in the alternative to steps 1-3 of reaction sequence 64.
2. Pyruvate <=> Phosphoenolpyruvate. ATP + Pyruvate + H2O <=> AMP + Phosphoenolpyruvate + Orthophosphate (R00199, EC 2.7.9.2). Catalysed by pyruvate, water dikinase: ppsA (UMNK88_2165).
3. Phosphoenolpyruvate <=> Oxaloacetate. Orthophosphate + Oxaloacetate <=> H2O + Phosphoenolpyruvate + CO2 (R00345, EC 4.1.1.31). Catalysed by phosphoenolpyruvate carboxylase: UMNK88_4794.
4. Oxaloacetate <=> (S)-Malate. Reaction R00342 (mdh), as in step 10 of reaction sequence 4.
5. (S)-Malate <=> Fumarate. Reaction R01082 (UMNK88_2138, UMNK88_2071, UMNK88_4986, fumC, UMNK88_3625), as in step 9 of reaction sequence 4.
6. Fumarate <=> Succinate. Reaction R02164 (sdhA, UMNK88_760, sdhC, sdhD, frdA, UMNK88_5093, UMNK88_5092, UMNK88_5091), as in step 8 of reaction sequence 4.
7. Succinate <=> Succinyl-CoA. Reaction R00405 (sucD, sucC), as in step 7 of reaction sequence 4.

This pathway is Metabolic pathways - Escherichia coli UMNK88 (ETEC, porcine).
KEGG pathway eun01100
